Cardiolipin Biosynthesis CL(12:0/16:1(9Z)/18:0/20:0) (PW007446)

Organism: Saccharomyces cerevisiae S288C
Source: YMDB

Reactions of these enzymes among the pathway's metabolites
1. PA(12:0/16:1(9Z)) + Hydrogen Ion + Cytidine triphosphate => Pyrophosphate + CDP-DG(12:0/16:1(9Z)); enzyme: Phosphatidate cytidylyltransferase (CDS1), Phosphatidate cytidylyltransferase, mitochondrial (TAM41)
2. CDP-DG(12:0/16:1(9Z)) + Glycerol 3-phosphate => PGP(16:0/16:0) + Hydrogen Ion + Cytidine monophosphate; enzyme: CDP-diacylglycerol--glycerol-3-phosphate 3-phosphatidyltransferase (PGS1)
3. PGP(16:0/16:0) + water => phosphate + PG(16:0/16:0); enzyme: Phosphatidylglycerophosphatase GEP4, mitochondrial (GEP4)
4. PG(16:0/16:0) + CDP-DG(18:0/20:0) => Cytidine monophosphate + Hydrogen Ion + CL(12:0/16:1(9Z)/18:0/20:0); enzyme: Cardiolipin synthase (CRD1)
5. CL(12:0/16:1(9Z)/18:0/20:0) => 1-MLCL(0:0/12:0/16:1(9Z)/18:0); enzyme: Cld1p (N1P9W4)
6. 2-MLCL(12:0/16:1(9Z)/18:0/0:0) => CL(12:0/16:1(9Z)/18:0/20:0); enzyme: Taz1p (N1NWI7)

Proteins
Probable 1-acyl-sn-glycerol-3-phosphate acyltransferase (SLC1, YDL052C, P33333); Glycerol-3-phosphate O-acyltransferase 1 (GPT1, YBL011W, P32784); Glycerol-3-phosphate O-acyltransferase 2 (GPT2, YKR067W, P36148); Lysophospholipid acyltransferase (ALE1, YOR175C, Q08548); CDP-diacylglycerol--glycerol-3-phosphate 3-phosphatidyltransferase (PGS1, YCL004W, P25578); Phosphatidate cytidylyltransferase (CDS1, YBR029C, P38221); Cardiolipin synthase (CRD1, YDL142C, Q07560); Lipase 5 (TGL5, YOR081C, Q12043); Lipase 4 (TGL4, YKR089C, P36165); Phosphatidylglycerophosphatase GEP4, mitochondrial (GEP4, YHR100C, P38812); Taz1p (N1NWI7); Cld1p (N1P9W4); Mitochondrial distribution and morphology protein 35 (MDM35, YKL053C-A, O60200); Mitochondrial distribution and morphology protein 10 (MDM10, YAL010C, P18409); Maintenance of mitochondrial morphology protein 1 (MMM1, YLL006W, P41800); Mitochondrial distribution and morphology protein 34 (MDM34, YGL219C, P53083); Phosphatidate cytidylyltransferase, mitochondrial (TAM41, YGR046W, P53230); Protein UPS1, mitochondrial (UPS1, YLR193C, Q05776); Lysophosphatidic acid:oleoyl-CoA acyltransferase 1 (LOA1, YPR139C, Q06508); Mitochondrial distribution and morphology protein 12 (MDM12, YOL009C, Q92328)

Metabolites
Coenzyme A; Glycerol 3-phosphate; Pyrophosphate; LPA(16:0/0:0); Cytidine triphosphate; Palmityl-CoA; Dihydroxyacetone phosphate; Cytidine monophosphate; NADPH; NADP; hexadec-2-enoyl-CoA; palmitoyl-CoA; hydron; water; phosphate; PA(12:0/16:1(9Z)); PA(16:0/16:1(9Z)); CL(12:0/16:1(9Z)/18:0/20:0); 1-MLCL(0:0/12:0/16:1(9Z)/18:0); 2-MLCL(12:0/16:1(9Z)/18:0/0:0); CDP-DG(12:0/16:1(9Z)); CDP-DG(18:0/20:0); PGP(16:0/16:0); PG(16:0/16:0); Glycerone phosphate